Fatty acid ester pathway in Saccharomyces cerevisiae S288C
Subsystem of Model Exported from COBRA Toolbox (hongzhonglu/yeast_GEM_multi_omics_analysis), a genome-scale metabolic model of Saccharomyces cerevisiae S288C. It holds 21 reactions and 22 genes.

1. alcohol acyltransferase (hexanoyl-CoA) (r_4629)
   ethanol + hexanoyl-CoA <-> coenzyme A + ethyl hexanoate  (cytoplasm)
   Genes: EHT1 or EEB1
   Note: added for FA ester pathways (PR #190)

2. alcohol acyltransferase (octanoyl-CoA) (r_4630)
   ethanol + octanoyl-CoA <-> coenzyme A + ethyl octanoate  (cytoplasm)
   Genes: EHT1 or EEB1
   Note: added for FA ester pathways (PR #190)

3. alcohol acyltransferase (butyryl-CoA) (r_4631)
   ethanol + butanoyl-CoA <-> coenzyme A + ethyl butanoate  (cytoplasm)
   Genes: EHT1 or EEB1
   Note: added for FA ester pathways (PR #190)

4. alcohol acyltransferase (decanoyl-CoA) (r_4633)
   ethanol + decanoyl-CoA <-> coenzyme A + ethyl decanoate  (cytoplasm)
   Genes: EHT1 or EEB1
   Note: added for FA ester pathways (PR #190)

5. pyruvate decarboxylase (aldedyde-forming) (r_4651)
   2-oxobutanoate + H+ -> carbon dioxide + propanal  (cytoplasm)
   Genes: PDC6 or PDC1 or PDC5
   Note: added for FA ester pathways (PR #190)

6. aldehyde dehydrogenase (1-propanol, NAD) (r_4652)
   H+ + NADH + propanal -> NAD + propanol  (cytoplasm)
   Genes: ADH5 or SFA1 or ADH1
   Note: added for FA ester pathways (PR #190)

7. aldehyde dehydrogenase (1-propanol, NADP) (r_4654)
   H+ + NADPH + propanal -> NADP(+) + propanol  (cytoplasm)
   Genes: ADH7 or YPR1 or ADH6
   Note: added for FA ester pathways (PR #190)

8. aldehyde dehydrogenase (r_4678)
   H2O + NAD + propanal <-> H+ + NADH + propionate  (cytoplasm)
   Genes: ALD2 or ALD3 or ALD4
   Note: added for FA ester pathways (PR #190)

9. aldehyde dehydrogenase (1-propanol, NAD) (r_4653)
   H+ + NADH + propanal -> NAD + propanol  (cytoplasm)
   Genes: ADH4 or ADH3
   Note: added for FA ester pathways (PR #190)

10. 2-oxo acid decarboxylase (r_4660)
   4-methylthio-2-oxobutanoate + H+ <-> carbon dioxide + methional  (cytoplasm)
   Genes: ARO9
   Note: added for FA ester pathways (PR #190)

11. aldehyde dehydrogenase (methionol, NAD) (r_4661)
   H+ + NADH + methional -> NAD + methionol  (cytoplasm)
   Genes: ADH5 or SFA1 or ADH1
   Note: added for FA ester pathways (PR #190)

12. aldehyde dehydrogenase (methionol, NADP) (r_4663)
   H+ + NADPH + methional -> NADP(+) + methionol  (cytoplasm)
   Genes: ADH7 or YPR1 or ADH6
   Note: added for FA ester pathways (PR #190)

13. aldehyde dehydrogenase (methionol, NAD) (r_4662)
   H+ + NADH + methional -> NAD + methionol  (cytoplasm)
   Genes: ADH4 or ADH3
   Note: added for FA ester pathways (PR #190)

14. pyruvate decarboxylase (hydroxy-phenyl) (r_4669)
   3-(4-hydroxyphenyl)pyruvate + H+ -> carbon dioxide + (4-hydroxyphenyl)acetaldehyde  (cytoplasm)
   Genes: PDC6 or PDC1 or PDC5
   Note: added for FA ester pathways (PR #190)

15. aldehyde dehydrogenase (tyrosol, NAD) (r_4670)
   H+ + NADH + (4-hydroxyphenyl)acetaldehyde -> NAD + tyrosol  (cytoplasm)
   Genes: ADH5 or SFA1 or ADH1
   Note: added for FA ester pathways (PR #190)

16. aldehyde dehydrogenase (tyrosol, NADP) (r_4672)
   H+ + NADPH + (4-hydroxyphenyl)acetaldehyde -> NADP(+) + tyrosol  (cytoplasm)
   Genes: ADH7 or YPR1 or ADH6
   Note: added for FA ester pathways (PR #190)

17. aldehyde dehydrogenase (tyrosol, NAD) (r_4671)
   H+ + NADH + (4-hydroxyphenyl)acetaldehyde -> NAD + tyrosol  (cytoplasm)
   Genes: ADH4 or ADH3
   Note: added for FA ester pathways (PR #190)

18. short-chain-fatty-acid-CoA ligase (propionate) (r_4679)
   ATP + coenzyme A + propionate <-> AMP + diphosphate + propionyl-CoA  (cytoplasm)
   Genes: FAA1 or FAA2 or FAA3 or FAA4
   Note: added for FA ester pathways (PR #190)

19. alcohol acyltransferase (propionyl-CoA) (r_4680)
   ethanol + propionyl-CoA <-> coenzyme A + ethyl propionate  (cytoplasm)
   Genes: EHT1 or EEB1
   Note: added for FA ester pathways (PR #190)

20. isobutyraldehyde dehydrogenase, c (r_4718)
   H2O + isobutyraldehyde + NAD <-> 2 H+ + NADH + isobutyrate  (cytoplasm)
   Genes: ALD4 or ALD6
   Note: Volatile esters and polyphosphate curation (PR #337)

21. 2-methylbutanal dehydrogenase, c (r_4719)
   2-methylbutanal + H2O + NAD <-> 2 H+ + NADH + 2-methylbutyrate  (cytoplasm)
   Genes: ALD4 or ALD6
   Note: Volatile esters and polyphosphate curation (PR #337)